Pyrimidine metabolism in an organism or community that the file does not name
Subsystem of C_ramosum (behzadk/ParaGEM), a genome-scale metabolic model of an organism or community that the file does not name. It holds 5 reactions and 3 genes.
The model file names no subsystems; reactions are grouped by the subsystem or pathway that their identifiers have in BiGG, VMH, KEGG or MetaCyc, so a group may be only a fragment of its pathway.

1. DCMP deaminase, EC 3.5.4.12
   DCMP + H+ + H2O ⇌ DUMP + Ammonium  (cytosol)
   Genes: EDS19345_1

2. DCTP deaminase, EC 3.5.4.13
   CTP + H+ + H2O → Ammonium + UTP  (cytosol)

3. Pyrimidine-nucleoside phosphorylase (cytosine), EC 2.4.2.2
   Cytosine + Alpha-D-Ribose 1-phosphate → Cytidine + Phosphate  (cytosol)
   Genes: EDS19190_1

4. ITP:cytidine 5'-phosphotransferase, EC 2.7.1.48
   Cytidine + ITP → CMP + H+ + IDP  (cytosol)
   Genes: EDS17543_1

5. Uridine kinase (ITP:Uridine), EC 2.7.1.48
   ITP + Uridine → H+ + IDP + UMP  (cytosol)
   Genes: EDS17543_1